Phospholipid Biosynthesis CL(15:0cycw5/17:0cycw7/19:0cycw7/17:0cycw7) (SMP0121486, PW122794)

Organism: Pseudomonas aeruginosa
Category: Metabolite Pathway / Metabolic
Propagated by homology from SMP0001174

Description
Phospholipids are membrane components in P. aeruginosa. All phospholipids contain sn-glycerol-3-phosphate esterified with fatty acids at the sn-1 and sn-2 positions. The reaction starts from a glycerone phosphate (dihydroxyacetone phosphate) produced in glycolysis. The glycerone phosphate is transformed into an sn-glycerol 3-phosphate (glycerol 3 phosphate) by NADPH-driven glycerol-3-phosphate dehydrogenase. sn-Glycerol 3-phosphate is transformed to a 1-acyl-sn-glycerol 3-phosphate (lysophosphatidic acid). This can be achieved by an sn-glycerol-3-phosphate acyltransferase that interacts either with a long-chain acyl-CoA or with an acyl-[acp]. The 1-acyl-sn-glycerol 3-phosphate is transformed into a 1,2-diacyl-sn-glycerol 3-phosphate (phosphatidic acid) through a 1-acylglycerol-3-phosphate O-acyltransferase. This compound is then converted into a CPD-diacylglycerol through a CTP phosphatidate cytididyltransferase. CPD-diacylglycerol can be transformed either into an L-1-phosphatidylserine or an L-1-phosphatidylglycerol-phosphate through a phosphatidylserine synthase or a phosphatidylglycerophosphate synthase, respectively. The L-1-phosphatidylserine transforms into L-1-phosphatidylethanolamine through a phosphatidylserine decarboxylase. On the other hand, L-1-phosphatidylglycerol-phosphate gets transformed into an L-1-phosphatidyl-glycerol through a phosphatidylglycerophosphatase. These 2 products combine to produce a cardiolipin and an ethanolamine. The L-1 phosphatidyl-glycerol can also interact with cardiolipin synthase resulting in a glycerol and a cardiolipin.

Proteins
Cardiolipin synthase A (clsA, B7V5T6); acyl-[acp]; Phosphatidylserine decarboxylase proenzyme (psd, A6VD70); Glycerol-3-phosphate acyltransferase (plsB, B7V2U0)

Metabolites
9,10-Methylenehexadecanoyl-CoA; 9,10-Methylenetetradecanoyl-CoA; CDP-DG(15:0cycw5/17:0cycw7); CDP-DG(19:0cycw7/17:0cycw7); CL(15:0cycw5/17:0cycw7/19:0cycw7/17:0cycw7); Carbon dioxide; Coenzyme A; Cytidine monophosphate; Cytidine triphosphate; Dihydroxyacetone phosphate; Ethanolamine; Glycerol; Glycerol 3-phosphate; Hydrogen Ion; L-Serine; LPA(15:0cycw5/0:0); NADP; NADPH; PA(15:0cycw5/17:0cycw7); PE(15:0cycw5/17:0cycw7); PG(15:0cycw5/17:0cycw7); PG(19:0cycw7/17:0cycw7); PGP(19:0cycw7/17:0cycw7); PS(15:0cycw5/17:0cycw7); Phosphate; Pyrophosphate; Water; a holo-[acyl-carrier protein]

Reactions and transport
1. Dihydroxyacetone phosphate + Hydrogen Ion + NADPH => NADP + Glycerol 3-phosphate; catalyst: glycerol-3-phosphate dehydrogenase (aerobic); EC 1.1.1.94
2. CDP-DG(19:0cycw7/17:0cycw7) + Glycerol 3-phosphate => Cytidine monophosphate + Hydrogen Ion + PGP(19:0cycw7/17:0cycw7); EC 2.7.8.5
3. Water + PGP(19:0cycw7/17:0cycw7) => PG(19:0cycw7/17:0cycw7) + Phosphate; catalyst: phosphatidylglycerophosphatase
4. PG(15:0cycw5/17:0cycw7) + PG(19:0cycw7/17:0cycw7) => Glycerol + CL(15:0cycw5/17:0cycw7/19:0cycw7/17:0cycw7); catalyst: cardiolipin synthase (clsA); EC 2.7.8.-
5. Glycerol 3-phosphate + 9,10-Methylenetetradecanoyl-CoA => Coenzyme A + LPA(15:0cycw5/0:0); catalyst: Glycerol-3-phosphate acyltransferase (plsB)
6. LPA(15:0cycw5/0:0) + acyl-[acp] => a holo-[acyl-carrier protein] + PA(15:0cycw5/17:0cycw7); EC 2.3.1.51
7. Cytidine triphosphate + Hydrogen Ion + PA(15:0cycw5/17:0cycw7) => CDP-DG(15:0cycw5/17:0cycw7) + Pyrophosphate
8. CDP-DG(15:0cycw5/17:0cycw7) + L-Serine => Cytidine monophosphate + Hydrogen Ion + PS(15:0cycw5/17:0cycw7)
9. Hydrogen Ion + PS(15:0cycw5/17:0cycw7) => Carbon dioxide + PE(15:0cycw5/17:0cycw7); catalyst: Phosphatidylserine decarboxylase proenzyme (psd)
10. PE(15:0cycw5/17:0cycw7) + PG(19:0cycw7/17:0cycw7) => Ethanolamine + CL(15:0cycw5/17:0cycw7/19:0cycw7/17:0cycw7)
11. LPA(15:0cycw5/0:0) + 9,10-Methylenehexadecanoyl-CoA => Coenzyme A + PA(15:0cycw5/17:0cycw7)
12. acyl-[acp] + Glycerol 3-phosphate => a holo-[acyl-carrier protein] + LPA(15:0cycw5/0:0); catalyst: Glycerol-3-phosphate acyltransferase (plsB); EC 2.3.1.15

Linked pathways
Glycolysis and Pyruvate Dehydrogenase (SMP0000807) via Dihydroxyacetone phosphate

References
PMID 17038190, PMID 28767643, PMID 8654980, PMID 10984043, PMID 19047519